CoA synthesis in Escherichia coli PA25
Subsystem of AGORA2 Escherichia coli PA25, a genome-scale metabolic model of Escherichia coli PA25, version 2.01. It holds 12 reactions and 11 genes.

reaction | equation | compartment | EC | gene rule | PMID
MOHMT: 3-methyl-2-oxobutanoate hydroxymethyltransferase | 3-methyl-2-oxobutanoate + H2O + 5,10-Methylenetetrahydrofolate -> 2-Dehydropantoate + 5,6,7,8-Tetrahydrofolate | cytosol | 2.1.2.11 | 1005500.3.5245.peg | -
DPR: 2-dehydropantoate 2-reductase | 2-Dehydropantoate + H+ + NADPH -> NADP+ + (R)-Pantoate | cytosol | 1.1.1.169 | 1005500.3.373.peg | -
PANTS: pantothenate synthase | beta-alanine + ATP + (R)-Pantoate -> AMP + H+ + (R)-Pantothenate + Diphosphate | cytosol | 6.3.2.1 | 1005500.3.5244.peg | -
PNTK: Pantothenate Kinase | ATP + (R)-Pantothenate -> D-4-Phosphopantothenate + ADP + H+ | cytosol | 2.7.1.33 | 1005500.3.4665_7.peg | -
PPNCL3: Phosphopantothenate-Cysteine Ligase | D-4-Phosphopantothenate + ATP + L-cysteine -> N-((R)-4-Phosphopantothenoyl)-L-cysteine + AMP + H+ + Diphosphate | cytosol | 6.3.2.-, 6.3.2.5 | ECPA25_RS04950 | -
PPCDC: Phosphopantothenoylcysteine Decarboxylase | N-((R)-4-Phosphopantothenoyl)-L-cysteine + H+ -> CO2 + Pantetheine 4-phosphate | cytosol | 4.1.1.36 | 1005500.3.4277.peg | -
PTPAT: Phosphopantetheine Adenylyltransferase (Ec 2.7.7.3) | ATP + H+ + Pantetheine 4-phosphate -> Dephospho-CoA + Diphosphate | cytosol | - | 1005500.3.4272_15.peg | -
DPCOAK: Dephospho Coenzyme A Kinase | ATP + Dephospho-CoA -> ADP + CoA + H+ | cytosol | 2.7.1.24 | 1005500.3.5213_12.peg | -
r0578: ATP:Pantothenate 4-Phosphotransferase | ATP + pantetheine <-> ADP + H+ + Pantetheine 4-phosphate | cytosol | 2.7.1.33 | 1005500.3.4665_7.peg | -
r0671: (R)-4-Phosphopantothenate:L-Cysteine Ligase Ec:6.3.2.5 | D-4-Phosphopantothenate + CTP + L-cysteine -> N-((R)-4-Phosphopantothenoyl)-L-cysteine + CMP + H+ + Diphosphate | cytosol | 6.3.2.5 | 1005500.3.4277.peg | -
ACPS1: acyl-carrier protein synthase | apoprotein + CoA -> acyl carrier protein + H+ + adenosine 3,5-bismonophosphate(4-) | cytosol | 2.7.8.7 | ECPA25_RS10195 or ECPA25_RS20050 | -
ACPpds: [acyl-carrier-protein] phosphodiesterase | acyl carrier protein + H2O -> apoprotein + H+ + Pantetheine 4-phosphate | cytosol | 3.1.4.14 | ECPA25_RS23725 | -

Genes: ECPA25_RS10195, ECPA25_RS20050, ECPA25_RS23725, 1005500.3.5213_12.peg, 1005500.3.373.peg, 1005500.3.5245.peg, 1005500.3.5244.peg, 1005500.3.4665_7.peg, 1005500.3.4277.peg, ECPA25_RS04950, 1005500.3.4272_15.peg